AGORA2 Enterococcus faecalis AR01 DG: Aminosugar metabolism
Organism: Enterococcus faecalis AR01 DG
11 reactions and 14 genes.

1. N-Acetylglucosamine Kinase (ACGAMK), EC 2.7.1.59
   N-acetyl-D-glucosamine + ATP -> N-acetyl-D-glucosamine 6-phosphate(2-) + ADP + H+  (cytosol)
   Rhea 17420; KEGG R01201; MetaNetX MNXR95249

2. N-Acetylglucosamine-6-Phosphate Deacetylase (AGDC), EC 3.5.1.25
   N-acetyl-D-glucosamine 6-phosphate(2-) + H2O -> Acetate + D-Glucosamine 6-phosphate  (cytosol)
   Genes: EFFG_RS10555
   Rhea 22939; KEGG R02059; MetaNetX MNXR95528

3. Glucosamine-6-Phosphate Deaminase (G6PDA), EC 3.5.99.6
   D-Glucosamine 6-phosphate + H2O -> D-Fructose 6-phosphate + Ammonium  (cytosol)
   Genes: EFFG_RS06795 or EFFG_RS06720
   Rhea 12175; KEGG R00765; MetaNetX MNXR99905

4. Glutamine-Fructose-6-Phosphate Transaminase (GF6PTA), EC 2.6.1.16
   D-Fructose 6-phosphate + L-glutamine -> D-Glucosamine 6-phosphate + L-glutamate  (cytosol)
   Genes: 565651.6.508.peg
   MetaNetX MNXR100107

5. UDP-N-Acetylglucosamine Diphosphorylase (UAGDP), EC 2.7.7.23
   N-Acetyl-D-glucosamine 1-phosphate + H+ + UTP -> Diphosphate + UDP-N-acetyl-alpha-D-glucosamine(2-)  (cytosol)
   Genes: 565651.6.1518_5_4.peg
   MetaNetX MNXR105033

6. UDP-N-acetylglucosamine 2-epimerase (UAG2E), EC 5.1.3.14
   UDP-N-acetyl-alpha-D-glucosamine(2-) <-> UDP-N-acetyl-D-mannosamine  (cytosol)
   Genes: EFFG_RS16310
   MetaNetX MNXR55976

7. beta-1,4-N-acetylmannosaminyltransferase (UACMAMAT), EC 2.4.1.187
   UDP-N-acetyl-D-mannosamine + Undecaprenyl diphospho N-acetyl-glucosamine <-> N-Acetyl-beta-D-mannosaminyl-1,4-N-acetyl-D- glucosaminyldiphosphoundecaprenol + H+ + UDP  (cytosol)
   Genes: EFFG_RS09830
   MetaNetX MNXR71097

8. UDP-N-acetyl-D-glucosamine 2-epimerase (Hydrolysis) (UAG2EMA), EC 3.2.1.183, 5.1.3.14, 5.1.3.7
   H2O + UDP-N-acetyl-alpha-D-glucosamine(2-) <-> N-acetyl-D-mannosamine + H+ + UDP  (cytosol)
   Genes: EFFG_RS16310
   KEGG R00414; MetaNetX MNXR105025

9. UDP-N-Acetylglucosamine 4-Epimerase (UAG4E), EC 5.1.3.7
   UDP-N-acetyl-alpha-D-glucosamine(2-) <-> UDP-N-acetyl-D-galactosamine(2-)  (cytosol)
   Genes: EFFG_RS15640 or EFFG_RS13290 or EFFG_RS06950 or EFFG_RS09305
   MetaNetX MNXR55978

10. UDP-N-acetylglucosamine 1-carboxyvinyltransferase (EC 2.5.1.7) (UAGCVT_r)
   Phosphoenolpyruvate + UDP-N-acetyl-alpha-D-glucosamine(2-) <-> phosphate + UDP-N-acetyl-3-O-(1-carboxyvinyl)-D-glucosamine  (cytosol)
   Genes: EFFG_RS09810 or EFFG_RS14840
   MetaNetX MNXR55980

11. UDPgalactopyranose mutase (UDPGALM), EC 5.4.99.9
   UDP-D-galactose(2-) -> UDP-D-galacto-1,4-furanose  (cytosol)
   Genes: EFFG_RS14455
   MetaNetX MNXR55999

Genes: EFFG_RS10555, EFFG_RS06795, EFFG_RS06720, 565651.6.508.peg, EFFG_RS09830, EFFG_RS16310, EFFG_RS15640, EFFG_RS13290, EFFG_RS06950, EFFG_RS09305, EFFG_RS09810, EFFG_RS14840, 565651.6.1518_5_4.peg, EFFG_RS14455